Cardiolipin Biosynthesis CL(14:0/i-19:0/i-22:0/25:0) (SMP0278581)

Organism: Mus musculus
Category: Metabolite Pathway / Metabolic

Description:
Cardiolipin (CL) is an important component of the inner mitochondrial membrane where it constitutes about 20% of the total lipid composition. It is essential for the optimal function of numerous enzymes that are involved in mitochondrial energy metabolism (Wikipedia). Cardiolipin biosynthesis occurs mainly in the mitochondria, but there also exists an alternative synthesis route for CDP-diacylglycerol that takes place in the endoplasmic reticulum. This second route may supplement this pathway. All membrane-localized enzymes are coloured dark green in the image. First, dihydroxyacetone phosphate (or glycerone phosphate) from glycolysis is used by the cytosolic enzyme glycerol-3-phosphate dehydrogenase [NAD(+)] to synthesize sn-glycerol 3-phosphate. Second, the mitochondrial outer membrane enzyme glycerol-3-phosphate acyltransferase esterifies an acyl-group to the sn-1 position of sn-glycerol 3-phosphate to form 1-acyl-sn-glycerol 3-phosphate (lysophosphatidic acid or LPA). Third, the enzyme 1-acyl-sn-glycerol-3-phosphate acyltransferase converts LPA into phosphatidic acid (PA or 1,2-diacyl-sn-glycerol 3-phosphate) by esterifying an acyl-group to the sn-2 position of the glycerol backbone. PA is then transferred to the inner mitochondrial membrane to continue cardiolipin synthesis. Fourth, magnesium-dependent phosphatidate cytidylyltransferase catalyzes the conversion of PA into CDP-diacylglycerol. Fifth, CDP-diacylglycerol--glycerol-3-phosphate 3-phosphatidyltransferase synthesizes phosphatidylglycerophosphate (PGP). Sixth, phosphatidylglycerophosphatase and protein-tyrosine phosphatase dephosphorylates PGP to form phosphatidylglycerol (PG). Last, cardiolipin synthase catalyzes the synthesis of cardiolipin by transferring a phosphatidyl group from a second CDP-diacylglycerol to PG. It requires a divalent metal cation cofactor.

Reactions among these elements:
1. Dihydroxyacetone phosphate + NADH => Glycerol 3-phosphate + NAD; catalysed by Glycerol-3-phosphate dehydrogenase [NAD(+)], cytoplasmic (Gpd1)
2. Tetradecanoyl-CoA  + Glycerol 3-phosphate => Coenzyme A + LysoPA(14:0/0:0); catalysed by Glycerol-3-phosphate acyltransferase (Gpam), glycerol-3-phosphate acyltransferase

Proteins:
Glycerol-3-phosphate dehydrogenase [NAD(+)], cytoplasmic (Gpd1, P13707); Glycerol-3-phosphate dehydrogenase [NAD(+)], cytoplasmic (Gpd1, Q5DTS5); 1-Acyl-sn-glycerol-3-phosphate acyltransferase epsilon (Agpat5, Q9D1E8); 1-acyl-sn-glycerol-3-phosphate acyltransferase epsilon (Agpat5, Q8CGN6); Phosphatidate cytidylyltransferase 2 (Cds2, Q99L43); Phosphatidate cytidylyltransferase 2 (Cds2, Q6NSU1); CDP-diacylglycerol--glycerol-3-phosphate 3-phosphatidyltransferase, mitochondrial (Pgs1, Q8BHF7); CDP-diacylglycerol--glycerol-3-phosphate 3-phosphatidyltransferase, mitochondrial (Pgs1, Q8R4R7); Phosphatidylglycerophosphatase and protein-tyrosine phosphatase 1 (Ptpmt1, Q66GT5); Phosphatidylglycerophosphatase and protein-tyrosine phosphatase 1 (Ptpmt1, Q9D622); Glycerol-3-phosphate acyltransferase

Genes in the diagram:
Gpam

Metabolites:
Coenzyme A; Cytidine monophosphate; Cytidine triphosphate; Dihydroxyacetone phosphate; Glycerol 3-phosphate; Hydrogen Ion; Isononadecanoyl-CoA; LysoPA(14:0/0:0); NAD; NADH; PG(16:0/16:0); PGP(14:0/i-19:0); Phosphate; Pyrophosphate; Tetradecanoyl-CoA ; Water

References:
PMID 3027100, PMID 3755721, PMID 3015943, PMID 1721057, PMID 16682971, PMID 16141072